Metabolic pathways - Chlamydia trachomatis L2b/8200/07 (part 1 of 3)
KEGG pathway ctlq01100
Organism: Chlamydia trachomatis L2b/8200/07 (Prokaryotes > Bacteria > Chlamydiota > Chlamydia)
Derived from the reference map by orthology, which does not show that the pathway is active here.
Class: Pathway map

Fatty acid biosynthesis, elongation (module M00083, complete in this genome)
1. Acetyl-[acyl-carrier protein] + Malonyl-[acyl-carrier protein] <=> Acetoacetyl-[acp]. Acetyl-[acyl-carrier protein] + Malonyl-[acyl-carrier protein] <=> Acetoacetyl-[acp] + CO2 + Acyl-carrier protein (R04355, EC 2.3.1.179). Catalysed by 3-oxoacyl-[acyl-carrier-protein] synthase II: L2B8200_00818.
2. Acetoacetyl-[acp] <=> (3R)-3-Hydroxybutanoyl-[acyl-carrier protein]. (3R)-3-Hydroxybutanoyl-[acyl-carrier protein] + NADP+ <=> Acetoacetyl-[acp] + NADPH + H+ (R04533, EC 1.1.1.100). Catalysed by 3-oxoacyl-[acyl-carrier protein] reductase: L2B8200_00242.
3. (3R)-3-Hydroxybutanoyl-[acyl-carrier protein] <=> But-2-enoyl-[acyl-carrier protein]. (3R)-3-Hydroxybutanoyl-[acyl-carrier protein] <=> But-2-enoyl-[acyl-carrier protein] + H2O (R04428, EC 4.2.1.59). Catalysed by 3-hydroxyacyl-[acyl-carrier-protein] dehydratase: L2B8200_00558.
4. But-2-enoyl-[acyl-carrier protein] <=> Butyryl-[acp]. Butyryl-[acp] + NAD+ <=> But-2-enoyl-[acyl-carrier protein] + NADH + H+ (R04429, EC 1.3.1.9). Catalysed by enoyl-[acyl-carrier protein] reductase I: L2B8200_00105. Alternatively: Butyryl-[acp] + NADP+ <=> But-2-enoyl-[acyl-carrier protein] + NADPH + H+ (R04430, EC 1.3.1.10). Catalysed by enoyl-[acyl-carrier protein] reductase I: L2B8200_00105.
5. Butyryl-[acp] + Malonyl-[acyl-carrier protein] <=> 3-Oxohexanoyl-[acp]. Butyryl-[acp] + Malonyl-[acyl-carrier protein] <=> 3-Oxohexanoyl-[acp] + CO2 + Acyl-carrier protein (R04952, EC 2.3.1.179). Catalysed by 3-oxoacyl-[acyl-carrier-protein] synthase II: L2B8200_00818.
6. 3-Oxohexanoyl-[acp] <=> (3R)-3-Hydroxyhexanoyl-[acyl-carrier protein]. (3R)-3-Hydroxyhexanoyl-[acyl-carrier protein] + NADP+ <=> 3-Oxohexanoyl-[acp] + NADPH + H+ (R04953, EC 1.1.1.100). Catalysed by 3-oxoacyl-[acyl-carrier protein] reductase: L2B8200_00242.
7. (3R)-3-Hydroxyhexanoyl-[acyl-carrier protein] <=> trans-Hex-2-enoyl-[acp]. (3R)-3-Hydroxyhexanoyl-[acyl-carrier protein] <=> trans-Hex-2-enoyl-[acp] + H2O (R04954, EC 4.2.1.59). Catalysed by 3-hydroxyacyl-[acyl-carrier-protein] dehydratase: L2B8200_00558.
8. trans-Hex-2-enoyl-[acp] <=> Hexanoyl-[acp]. Hexanoyl-[acp] + NAD+ <=> trans-Hex-2-enoyl-[acp] + NADH + H+ (R04955, EC 1.3.1.9). Catalysed by enoyl-[acyl-carrier protein] reductase I: L2B8200_00105. Alternatively: Hexanoyl-[acp] + NADP+ <=> trans-Hex-2-enoyl-[acp] + NADPH + H+ (R04956, EC 1.3.1.10). Catalysed by enoyl-[acyl-carrier protein] reductase I: L2B8200_00105.
9. Hexanoyl-[acp] + Malonyl-[acyl-carrier protein] <=> 3-Oxooctanoyl-[acp]. Hexanoyl-[acp] + Malonyl-[acyl-carrier protein] <=> 3-Oxooctanoyl-[acp] + CO2 + Acyl-carrier protein (R04957, EC 2.3.1.179). Catalysed by 3-oxoacyl-[acyl-carrier-protein] synthase II: L2B8200_00818.
10. 3-Oxooctanoyl-[acp] <=> (3R)-3-Hydroxyoctanoyl-[acyl-carrier protein]. (3R)-3-Hydroxyoctanoyl-[acyl-carrier protein] + NADP+ <=> 3-Oxooctanoyl-[acp] + NADPH + H+ (R04536, EC 1.1.1.100). Catalysed by 3-oxoacyl-[acyl-carrier protein] reductase: L2B8200_00242.
11. (3R)-3-Hydroxyoctanoyl-[acyl-carrier protein] <=> trans-Oct-2-enoyl-[acp]. (3R)-3-Hydroxyoctanoyl-[acyl-carrier protein] <=> trans-Oct-2-enoyl-[acp] + H2O (R04537, EC 4.2.1.59). Catalysed by 3-hydroxyacyl-[acyl-carrier-protein] dehydratase: L2B8200_00558.
12. trans-Oct-2-enoyl-[acp] <=> Octanoyl-[acp]. Octanoyl-[acp] + NAD+ <=> trans-Oct-2-enoyl-[acp] + NADH + H+ (R04958, EC 1.3.1.9). Catalysed by enoyl-[acyl-carrier protein] reductase I: L2B8200_00105. Alternatively: Octanoyl-[acp] + NADP+ <=> trans-Oct-2-enoyl-[acp] + NADPH + H+ (R04959, EC 1.3.1.10). Catalysed by enoyl-[acyl-carrier protein] reductase I: L2B8200_00105.
13. Octanoyl-[acp] + Malonyl-[acyl-carrier protein] <=> 3-Oxodecanoyl-[acp]. Octanoyl-[acp] + Malonyl-[acyl-carrier protein] <=> 3-Oxodecanoyl-[acp] + CO2 + Acyl-carrier protein (R04960, EC 2.3.1.179). Catalysed by 3-oxoacyl-[acyl-carrier-protein] synthase II: L2B8200_00818.
14. 3-Oxodecanoyl-[acp] <=> (3R)-3-Hydroxydecanoyl-[acyl-carrier protein]. (3R)-3-Hydroxydecanoyl-[acyl-carrier protein] + NADP+ <=> 3-Oxodecanoyl-[acp] + NADPH (R04534, EC 1.1.1.100). Catalysed by 3-oxoacyl-[acyl-carrier protein] reductase: L2B8200_00242.
15. (3R)-3-Hydroxydecanoyl-[acyl-carrier protein] <=> trans-Dec-2-enoyl-[acp]. (3R)-3-Hydroxydecanoyl-[acyl-carrier protein] <=> trans-Dec-2-enoyl-[acp] + H2O (R04535, EC 4.2.1.59). Catalysed by 3-hydroxyacyl-[acyl-carrier-protein] dehydratase: L2B8200_00558.
16. trans-Dec-2-enoyl-[acp] <=> Decanoyl-[acp]. Decanoyl-[acp] + NAD+ <=> trans-Dec-2-enoyl-[acp] + NADH + H+ (R04961, EC 1.3.1.9). Catalysed by enoyl-[acyl-carrier protein] reductase I: L2B8200_00105. Alternatively: Decanoyl-[acp] + NADP+ <=> trans-Dec-2-enoyl-[acp] + NADPH + H+ (R04962, EC 1.3.1.10). Catalysed by enoyl-[acyl-carrier protein] reductase I: L2B8200_00105.
17. Decanoyl-[acp] + Malonyl-[acyl-carrier protein] <=> 3-Oxododecanoyl-[acp]. Decanoyl-[acp] + Malonyl-[acyl-carrier protein] <=> 3-Oxododecanoyl-[acp] + CO2 + Acyl-carrier protein (R04963, EC 2.3.1.179). Catalysed by 3-oxoacyl-[acyl-carrier-protein] synthase II: L2B8200_00818.
18. 3-Oxododecanoyl-[acp] <=> (3R)-3-Hydroxydodecanoyl-[acyl-carrier protein]. (3R)-3-Hydroxydodecanoyl-[acyl-carrier protein] + NADP+ <=> 3-Oxododecanoyl-[acp] + NADPH + H+ (R04964, EC 1.1.1.100). Catalysed by 3-oxoacyl-[acyl-carrier protein] reductase: L2B8200_00242.
19. (3R)-3-Hydroxydodecanoyl-[acyl-carrier protein] <=> trans-Dodec-2-enoyl-[acp]. (3R)-3-Hydroxydodecanoyl-[acyl-carrier protein] <=> trans-Dodec-2-enoyl-[acp] + H2O (R04965, EC 4.2.1.59). Catalysed by 3-hydroxyacyl-[acyl-carrier-protein] dehydratase: L2B8200_00558.
20. trans-Dodec-2-enoyl-[acp] <=> Dodecanoyl-[acyl-carrier protein]. Dodecanoyl-[acyl-carrier protein] + NAD+ <=> trans-Dodec-2-enoyl-[acp] + NADH + H+ (R04724, EC 1.3.1.9). Catalysed by enoyl-[acyl-carrier protein] reductase I: L2B8200_00105. Alternatively: Dodecanoyl-[acyl-carrier protein] + NADP+ <=> trans-Dodec-2-enoyl-[acp] + NADPH + H+ (R04725, EC 1.3.1.10). Catalysed by enoyl-[acyl-carrier protein] reductase I: L2B8200_00105.
21. Dodecanoyl-[acyl-carrier protein] + Malonyl-[acyl-carrier protein] <=> 3-Oxotetradecanoyl-[acp]. Dodecanoyl-[acyl-carrier protein] + Malonyl-[acyl-carrier protein] <=> 3-Oxotetradecanoyl-[acp] + CO2 + Acyl-carrier protein (R04726, EC 2.3.1.179). Catalysed by 3-oxoacyl-[acyl-carrier-protein] synthase II: L2B8200_00818.
22. 3-Oxotetradecanoyl-[acp] <=> (3R)-3-Hydroxytetradecanoyl-[acyl-carrier protein]. (3R)-3-Hydroxytetradecanoyl-[acyl-carrier protein] + NADP+ <=> 3-Oxotetradecanoyl-[acp] + NADPH + H+ (R04566, EC 1.1.1.100). Catalysed by 3-oxoacyl-[acyl-carrier protein] reductase: L2B8200_00242.
23. (3R)-3-Hydroxytetradecanoyl-[acyl-carrier protein] <=> trans-Tetradec-2-enoyl-[acp]. (3R)-3-Hydroxytetradecanoyl-[acyl-carrier protein] <=> trans-Tetradec-2-enoyl-[acp] + H2O (R04568, EC 4.2.1.59). Catalysed by 3-hydroxyacyl-[acyl-carrier-protein] dehydratase: L2B8200_00558.
24. trans-Tetradec-2-enoyl-[acp] <=> Tetradecanoyl-[acp]. Tetradecanoyl-[acp] + NAD+ <=> trans-Tetradec-2-enoyl-[acp] + NADH + H+ (R04966, EC 1.3.1.9). Catalysed by enoyl-[acyl-carrier protein] reductase I: L2B8200_00105. Alternatively: Tetradecanoyl-[acp] + NADP+ <=> trans-Tetradec-2-enoyl-[acp] + NADPH + H+ (R04967, EC 1.3.1.10). Catalysed by enoyl-[acyl-carrier protein] reductase I: L2B8200_00105.
25. Tetradecanoyl-[acp] + Malonyl-[acyl-carrier protein] <=> 3-Oxohexadecanoyl-[acp]. Tetradecanoyl-[acp] + Malonyl-[acyl-carrier protein] <=> 3-Oxohexadecanoyl-[acp] + CO2 + Acyl-carrier protein (R04968, EC 2.3.1.179). Catalysed by 3-oxoacyl-[acyl-carrier-protein] synthase II: L2B8200_00818.
26. 3-Oxohexadecanoyl-[acp] <=> (3R)-3-Hydroxypalmitoyl-[acyl-carrier protein]. (3R)-3-Hydroxypalmitoyl-[acyl-carrier protein] + NADP+ <=> 3-Oxohexadecanoyl-[acp] + NADPH + H+ (R04543, EC 1.1.1.100). Catalysed by 3-oxoacyl-[acyl-carrier protein] reductase: L2B8200_00242.
27. (3R)-3-Hydroxypalmitoyl-[acyl-carrier protein] <=> trans-Hexadec-2-enoyl-[acp]. (3R)-3-Hydroxypalmitoyl-[acyl-carrier protein] <=> trans-Hexadec-2-enoyl-[acp] + H2O (R04544, EC 4.2.1.59). Catalysed by 3-hydroxyacyl-[acyl-carrier-protein] dehydratase: L2B8200_00558.
28. trans-Hexadec-2-enoyl-[acp] <=> Hexadecanoyl-[acp]. Hexadecanoyl-[acp] + NAD+ <=> trans-Hexadec-2-enoyl-[acp] + NADH + H+ (R04969, EC 1.3.1.9). Catalysed by enoyl-[acyl-carrier protein] reductase I: L2B8200_00105. Alternatively: Hexadecanoyl-[acp] + NADP+ <=> trans-Hexadec-2-enoyl-[acp] + NADPH + H+ (R04970, EC 1.3.1.10). Catalysed by enoyl-[acyl-carrier protein] reductase I: L2B8200_00105.

Pentose phosphate pathway (Pentose phosphate cycle) (module M00004, complete in this genome)
1. beta-D-Glucose 6-phosphate <=> D-Glucono-1,5-lactone 6-phosphate. beta-D-Glucose 6-phosphate + NADP+ <=> D-Glucono-1,5-lactone 6-phosphate + NADPH + H+ (R02736, EC 1.1.1.363, 1.1.1.49). Catalysed by glucose-6-phosphate 1-dehydrogenase: L2B8200_00186. Alternatively: beta-D-Glucose 6-phosphate + NAD+ <=> D-Glucono-1,5-lactone 6-phosphate + NADH + H+ (R10907, EC 1.1.1.363). Catalysed by glucose-6-phosphate 1-dehydrogenase: L2B8200_00186.
2. D-Glucono-1,5-lactone 6-phosphate <=> 6-Phospho-D-gluconate. D-Glucono-1,5-lactone 6-phosphate + H2O <=> 6-Phospho-D-gluconate (R02035, EC 3.1.1.31). Catalysed by 6-phosphogluconolactonase: L2B8200_00187.
3. 6-Phospho-D-gluconate <=> D-Ribulose 5-phosphate. 6-Phospho-D-gluconate + NADP+ <=> D-Ribulose 5-phosphate + CO2 + NADPH + H+ (R01528, EC 1.1.1.44). Catalysed by 6-phosphogluconate dehydrogenase: L2B8200_00066. Alternatively: 6-Phospho-D-gluconate + NAD+ <=> D-Ribulose 5-phosphate + CO2 + NADH + H+ (R10221, EC 1.1.1.343). Catalysed by 6-phosphogluconate dehydrogenase: L2B8200_00066.
4. D-Ribulose 5-phosphate <=> D-Xylulose 5-phosphate (R01529, EC 5.1.3.1). Catalysed by ribulose-phosphate 3-epimerase: L2B8200_00123.
5. From the product of step 3: D-Ribulose 5-phosphate <=> D-Ribose 5-phosphate. D-Ribose 5-phosphate <=> D-Ribulose 5-phosphate (R01056, EC 5.3.1.6). Catalysed by ribose 5-phosphate isomerase A: L2B8200_00216.
6. D-Ribose 5-phosphate + D-Xylulose 5-phosphate <=> Sedoheptulose 7-phosphate + D-Glyceraldehyde 3-phosphate. Sedoheptulose 7-phosphate + D-Glyceraldehyde 3-phosphate <=> D-Ribose 5-phosphate + D-Xylulose 5-phosphate (R01641, EC 2.2.1.1). Catalysed by transketolase: L2B8200_00797.
7. Sedoheptulose 7-phosphate + D-Glyceraldehyde 3-phosphate <=> D-Erythrose 4-phosphate + D-Fructose 6-phosphate (R08575, EC 2.2.1.2). Catalysed by transaldolase: L2B8200_00318.
8. D-Erythrose 4-phosphate + D-Xylulose 5-phosphate <=> D-Fructose 6-phosphate + D-Glyceraldehyde 3-phosphate. D-Fructose 6-phosphate + D-Glyceraldehyde 3-phosphate <=> D-Erythrose 4-phosphate + D-Xylulose 5-phosphate (R01067, EC 2.2.1.1). Catalysed by transketolase: L2B8200_00797.
9. D-Fructose 6-phosphate <=> alpha-D-Glucose 6-phosphate. alpha-D-Glucose 6-phosphate <=> D-Fructose 6-phosphate (R13199, EC 5.3.1.9). Catalysed by glucose-6-phosphate isomerase: L2B8200_00391.
10. alpha-D-Glucose 6-phosphate <=> beta-D-Glucose 6-phosphate (R02739, EC 5.3.1.9). Catalysed by glucose-6-phosphate isomerase: L2B8200_00391.

Heme biosynthesis, plants and bacteria, glutamate => heme (module M00121, complete in this genome)
1. L-Glutamate <=> L-Glutamyl-tRNA(Glu). tRNA(Glu) + L-Glutamate + ATP <=> L-Glutamyl-tRNA(Glu) + Diphosphate + AMP (R05578, EC 6.1.1.17). Catalysed by glutamyl-tRNA synthetase: L2B8200_00464.
2. L-Glutamyl-tRNA(Glu) <=> (S)-4-Amino-5-oxopentanoate. L-Glutamyl-tRNA(Glu) + NADPH + H+ <=> (S)-4-Amino-5-oxopentanoate + tRNA(Glu) + NADP+ (R04109, EC 1.2.1.70). Catalysed by glutamyl-tRNA reductase: L2B8200_00696.
3. (S)-4-Amino-5-oxopentanoate <=> 5-Aminolevulinate. 5-Aminolevulinate <=> (S)-4-Amino-5-oxopentanoate (R02272, EC 5.4.3.8). Catalysed by glutamate-1-semialdehyde 2,1-aminomutase: L2B8200_00213.
4. 5-Aminolevulinate <=> Porphobilinogen. 2 5-Aminolevulinate <=> Porphobilinogen + 2 H2O (R00036, EC 4.2.1.24). Catalysed by porphobilinogen synthase: L2B8200_00664.
5. Porphobilinogen <=> Hydroxymethylbilane. 4 Porphobilinogen + H2O <=> Hydroxymethylbilane + 4 Ammonia (R00084, EC 2.5.1.61). Catalysed by hydroxymethylbilane synthase: L2B8200_00304.
6. Hydroxymethylbilane <=> Uroporphyrinogen III. Hydroxymethylbilane <=> Uroporphyrinogen III + H2O (R03165, EC 4.2.1.75). Catalysed by uroporphyrinogen-III synthase: L2B8200_00451.
7. Uroporphyrinogen III <=> Coproporphyrinogen III. Uroporphyrinogen III <=> Coproporphyrinogen III + 4 CO2 (R03197, EC 4.1.1.37). Catalysed by uroporphyrinogen decarboxylase: L2B8200_00791.
8. Coproporphyrinogen III <=> Protoporphyrinogen IX. Coproporphyrinogen III + 2 S-Adenosyl-L-methionine <=> Protoporphyrinogen IX + 2 CO2 + 2 L-Methionine + 2 5'-Deoxyadenosine (R06895, EC 1.3.98.3). Catalysed by oxygen-independent coproporphyrinogen III oxidase: L2B8200_00790.
9. Protoporphyrinogen IX <=> Protoporphyrin. Protoporphyrinogen IX + 3 Oxygen <=> Protoporphyrin + 3 Hydrogen peroxide (R03222, EC 1.3.3.4). Catalysed by protoporphyrinogen/coproporphyrinogen III oxidase: L2B8200_00789.
10. Protoporphyrin <=> Heme. Protoporphyrin + Fe2+ <=> Heme + 2 H+ (R00310, EC 4.98.1.1). Catalysed by protoporphyrin/coproporphyrin ferrochelatase: L2B8200_00509.

Tetrahydrofolate biosynthesis, mediated by ribA and trpF, GTP => THF (module M00840, complete in this genome)
1. GTP <=> 2,5-Diamino-6-(5-phospho-D-ribosylamino)pyrimidin-4(3H)-one. GTP + 4 H2O <=> Formate + 2,5-Diamino-6-(5-phospho-D-ribosylamino)pyrimidin-4(3H)-one + 2 Orthophosphate (R00425, EC 3.5.4.25). Catalysed by 3,4-dihydroxy 2-butanone 4-phosphate synthase / GTP cyclohydrolase II: L2B8200_00771.
2. 2,5-Diamino-6-(5-phospho-D-ribosylamino)pyrimidin-4(3H)-one <=> Dihydroneopterin phosphate. 2,5-Diamino-6-(5-phospho-D-ribosylamino)pyrimidin-4(3H)-one <=> Dihydroneopterin phosphate + H2O (R11072, EC 4.2.1.160). Catalysed by 2,5-diamino-6-(5-phospho-D-ribosylamino)pyrimidin-4(3H)-one isomerase/dehydratase: L2B8200_00336.
3. Dihydroneopterin phosphate <=> 7,8-Dihydroneopterin. Reaction R04621. No gene is listed for this step.
4. 7,8-Dihydroneopterin <=> 6-(Hydroxymethyl)-7,8-dihydropterin. 7,8-Dihydroneopterin <=> Glycolaldehyde + 6-(Hydroxymethyl)-7,8-dihydropterin (R03504, EC 4.1.2.25). Catalysed by 7,8-dihydroneopterin aldolase/epimerase/oxygenase: L2B8200_00644.
5. 6-(Hydroxymethyl)-7,8-dihydropterin <=> 6-Hydroxymethyl-7,8-dihydropterin diphosphate. ATP + 6-(Hydroxymethyl)-7,8-dihydropterin <=> AMP + 6-Hydroxymethyl-7,8-dihydropterin diphosphate (R03503, EC 2.7.6.3). Catalysed by 2-amino-4-hydroxy-6-hydroxymethyldihydropteridine diphosphokinase / dihydropteroate synthase: L2B8200_00643.
6. From the product of step 4: 6-(Hydroxymethyl)-7,8-dihydropterin <=> Dihydropteroate. 6-(Hydroxymethyl)-7,8-dihydropterin + 4-Aminobenzoate <=> Dihydropteroate + H2O (R03066, EC 2.5.1.15). Catalysed by 2-amino-4-hydroxy-6-hydroxymethyldihydropteridine diphosphokinase / dihydropteroate synthase: L2B8200_00643.
7. From the product of step 5: 6-Hydroxymethyl-7,8-dihydropterin diphosphate <=> Dihydropteroate. 6-Hydroxymethyl-7,8-dihydropterin diphosphate + 4-Aminobenzoate <=> Diphosphate + Dihydropteroate (R03067, EC 2.5.1.15). Catalysed by 2-amino-4-hydroxy-6-hydroxymethyldihydropteridine diphosphokinase / dihydropteroate synthase: L2B8200_00643.
8. Dihydropteroate <=> Dihydrofolate. ATP + Dihydropteroate + L-Glutamate <=> ADP + Orthophosphate + Dihydrofolate (R02237, EC 6.3.2.12, 6.3.2.17). Catalysed by dihydrofolate synthase / folylpolyglutamate synthase: L2B8200_00641.
9. Dihydrofolate <=> Tetrahydrofolate. Tetrahydrofolate + NAD+ <=> Dihydrofolate + NADH + H+ (R00936, EC 1.5.1.3). Catalysed by dihydrofolate reductase: L2B8200_00642. Alternatively: Tetrahydrofolate + NADP+ <=> Dihydrofolate + NADPH + H+ (R00939, EC 1.5.1.3). Catalysed by dihydrofolate reductase: L2B8200_00642.

Deoxyribonucleotide biosynthesis, ADP/GDP/CDP/UDP => dATP/dGTP/dCTP/dUTP (module M00053, complete in this genome)
1. ADP <=> dADP. dADP + Thioredoxin disulfide + H2O <=> Thioredoxin + ADP (R02017, EC 1.17.4.1). Catalysed by ribonucleoside-diphosphate reductase alpha chain: L2B8200_00880; ribonucleoside-diphosphate reductase beta chain: L2B8200_00881.
2. dADP <=> dATP. ATP + dADP <=> ADP + dATP (R01137, EC 2.7.4.6). Catalysed by nucleoside-diphosphate kinase: L2B8200_00525.
3. New starting compound: GDP <=> dGDP. dGDP + Thioredoxin disulfide + H2O <=> GDP + Thioredoxin (R02019, EC 1.17.4.1). Catalysed by ribonucleoside-diphosphate reductase alpha chain: L2B8200_00880; ribonucleoside-diphosphate reductase beta chain: L2B8200_00881.
4. dGDP <=> dGTP. ATP + dGDP <=> ADP + dGTP (R01857, EC 2.7.4.6). Catalysed by nucleoside-diphosphate kinase: L2B8200_00525.
5. New starting compound: CDP <=> dCDP. dCDP + Thioredoxin disulfide + H2O <=> Thioredoxin + CDP (R02024, EC 1.17.4.1). Catalysed by ribonucleoside-diphosphate reductase alpha chain: L2B8200_00880; ribonucleoside-diphosphate reductase beta chain: L2B8200_00881.
6. dCDP <=> dCTP. ATP + dCDP <=> ADP + dCTP (R02326, EC 2.7.4.6). Catalysed by nucleoside-diphosphate kinase: L2B8200_00525.
7. New starting compound: UDP <=> dUDP. dUDP + Thioredoxin disulfide + H2O <=> Thioredoxin + UDP (R02018, EC 1.17.4.1). Catalysed by ribonucleoside-diphosphate reductase alpha chain: L2B8200_00880; ribonucleoside-diphosphate reductase beta chain: L2B8200_00881.
8. dUDP <=> dUTP. ATP + dUDP <=> ADP + dUTP (R02331, EC 2.7.4.6). Catalysed by nucleoside-diphosphate kinase: L2B8200_00525.

Shikimate pathway, phosphoenolpyruvate + erythrose-4P => chorismate (module M00022, complete in this genome)
1. Phosphoenolpyruvate + D-Erythrose 4-phosphate <=> 2-Dehydro-3-deoxy-D-arabino-heptonate 7-phosphate. Phosphoenolpyruvate + D-Erythrose 4-phosphate + H2O <=> 2-Dehydro-3-deoxy-D-arabino-heptonate 7-phosphate + Orthophosphate (R01826, EC 2.5.1.54). Catalysed by 3-deoxy-7-phosphoheptulonate synthase: L2B8200_00395.
2. 2-Dehydro-3-deoxy-D-arabino-heptonate 7-phosphate <=> 3-Dehydroquinate. 2-Dehydro-3-deoxy-D-arabino-heptonate 7-phosphate <=> 3-Dehydroquinate + Orthophosphate (R03083, EC 4.2.3.4). Catalysed by 3-dehydroquinate synthase: L2B8200_00382.
3. 3-Dehydroquinate <=> 3-Dehydroshikimate. 3-Dehydroquinate <=> 3-Dehydroshikimate + H2O (R03084, EC 4.2.1.10). Catalysed by 3-dehydroquinate dehydratase / shikimate dehydrogenase: L2B8200_00383.
4. 3-Dehydroshikimate <=> Shikimate. Shikimate + NADP+ <=> 3-Dehydroshikimate + NADPH + H+ (R02413, EC 1.1.1.25). Catalysed by 3-dehydroquinate dehydratase / shikimate dehydrogenase: L2B8200_00383.
5. Shikimate <=> Shikimate 3-phosphate. ATP + Shikimate <=> ADP + Shikimate 3-phosphate (R02412, EC 2.7.1.71). Catalysed by shikimate kinase: L2B8200_00380.
6. Shikimate 3-phosphate <=> 5-O-(1-Carboxyvinyl)-3-phosphoshikimate. Phosphoenolpyruvate + Shikimate 3-phosphate <=> Orthophosphate + 5-O-(1-Carboxyvinyl)-3-phosphoshikimate (R03460, EC 2.5.1.19). Catalysed by 3-phosphoshikimate 1-carboxyvinyltransferase: L2B8200_00379.
7. 5-O-(1-Carboxyvinyl)-3-phosphoshikimate <=> Chorismate. 5-O-(1-Carboxyvinyl)-3-phosphoshikimate <=> Chorismate + Orthophosphate (R01714, EC 4.2.3.5). Catalysed by chorismate synthase: L2B8200_00381.

Glycolysis, core module involving three-carbon compounds (module M00002, complete in this genome)
1. Glycerone phosphate <=> D-Glyceraldehyde 3-phosphate. D-Glyceraldehyde 3-phosphate <=> Glycerone phosphate (R01015, EC 5.3.1.1). Catalysed by triosephosphate isomerase (TIM): L2B8200_00337.
2. D-Glyceraldehyde 3-phosphate <=> 3-Phospho-D-glyceroyl phosphate. D-Glyceraldehyde 3-phosphate + Orthophosphate + NAD+ <=> 3-Phospho-D-glyceroyl phosphate + NADH + H+ (R01061, EC 1.2.1.12). Catalysed by glyceraldehyde 3-phosphate dehydrogenase (phosphorylating): L2B8200_00531.
3. 3-Phospho-D-glyceroyl phosphate <=> 3-Phospho-D-glycerate. ATP + 3-Phospho-D-glycerate <=> ADP + 3-Phospho-D-glyceroyl phosphate (R01512, EC 2.7.2.3). Catalysed by phosphoglycerate kinase: L2B8200_00732.
4. 3-Phospho-D-glycerate <=> 2-Phospho-D-glycerate. 2-Phospho-D-glycerate <=> 3-Phospho-D-glycerate (R01518, EC 5.4.2.11). Catalysed by 2,3-bisphosphoglycerate-dependent phosphoglycerate mutase: L2B8200_00762.
5. 2-Phospho-D-glycerate <=> Phosphoenolpyruvate. 2-Phospho-D-glycerate <=> Phosphoenolpyruvate + H2O (R00658, EC 4.2.1.11). Catalysed by enolase 1/2/3: L2B8200_00614.
6. Phosphoenolpyruvate <=> Pyruvate. ATP + Pyruvate <=> ADP + Phosphoenolpyruvate (R00200, EC 2.7.1.40). Catalysed by pyruvate kinase: L2B8200_00342.

Pyrimidine ribonucleotide biosynthesis, UMP => UDP/UTP,CDP/CTP (module M00052, complete in this genome)
1. UMP <=> UDP. ATP + UMP <=> ADP + UDP (R00158, EC 2.7.4.22). Catalysed by uridylate kinase: L2B8200_00715.
2. UDP <=> UTP. ATP + UDP <=> ADP + UTP (R00156, EC 2.7.4.6). Catalysed by nucleoside-diphosphate kinase: L2B8200_00525.
3. UTP <=> CTP. ATP + UTP + Ammonia <=> ADP + Orthophosphate + CTP (R00571, EC 6.3.4.2). Catalysed by CTP synthase: L2B8200_00184. Alternatively: ATP + UTP + L-Glutamine + H2O <=> ADP + Orthophosphate + CTP + L-Glutamate (R00573, EC 6.3.4.2). Catalysed by CTP synthase: L2B8200_00184.
4. CTP <=> CDP. ATP + CDP <=> ADP + CTP (R00570, EC 2.7.4.6). Catalysed by nucleoside-diphosphate kinase: L2B8200_00525.

Citrate cycle, second carbon oxidation, 2-oxoglutarate => oxaloacetate (module M00011, complete in this genome)
1. 2-Oxoglutarate + Enzyme N6-(lipoyl)lysine => [Dihydrolipoyllysine-residue succinyltransferase] S-succinyldihydrolipoyllysine. 2-Oxoglutarate + Thiamin diphosphate <=> 3-Carboxy-1-hydroxypropyl-ThPP + CO2 (R00621, EC 1.2.4.2). Catalysed by 2-oxoglutarate dehydrogenase E1 component: L2B8200_00056. Then: 3-Carboxy-1-hydroxypropyl-ThPP + Enzyme N6-(lipoyl)lysine <=> [Dihydrolipoyllysine-residue succinyltransferase] S-succinyldihydrolipoyllysine + Thiamin diphosphate (R03316, EC 1.2.4.2). Catalysed by 2-oxoglutarate dehydrogenase E1 component: L2B8200_00056. Alternatively: 2-Oxoglutarate + Enzyme N6-(lipoyl)lysine <=> [Dihydrolipoyllysine-residue succinyltransferase] S-succinyldihydrolipoyllysine + CO2 (R01700, EC 1.2.4.2). Catalysed by 2-oxoglutarate dehydrogenase E1 component: L2B8200_00056.
2. [Dihydrolipoyllysine-residue succinyltransferase] S-succinyldihydrolipoyllysine => Succinyl-CoA + Enzyme N6-(dihydrolipoyl)lysine. Succinyl-CoA + Enzyme N6-(dihydrolipoyl)lysine <=> CoA + [Dihydrolipoyllysine-residue succinyltransferase] S-succinyldihydrolipoyllysine (R02570, EC 2.3.1.61). Catalysed by 2-oxoglutarate dehydrogenase E2 component (dihydrolipoamide succinyltransferase): L2B8200_00057, L2B8200_00414.
3. Enzyme N6-(dihydrolipoyl)lysine <=> Enzyme N6-(lipoyl)lysine. Enzyme N6-(dihydrolipoyl)lysine + NAD+ <=> Enzyme N6-(lipoyl)lysine + NADH + H+ (R07618, EC 1.8.1.4). Catalysed by dihydrolipoyl dehydrogenase: L2B8200_00584.
4. Succinyl-CoA <=> Succinate. ATP + Succinate + CoA <=> ADP + Orthophosphate + Succinyl-CoA (R00405, EC 6.2.1.5). Catalysed by succinyl-CoA synthetase alpha subunit: L2B8200_00875; succinyl-CoA synthetase beta subunit: L2B8200_00874.
5. Succinate <=> Fumarate. Quinone + Succinate <=> Hydroquinone + Fumarate (R02164, EC 1.3.5.1). Catalysed by succinate dehydrogenase flavoprotein subunit: L2B8200_00619; succinate dehydrogenase iron-sulfur subunit: L2B8200_00618; succinate dehydrogenase cytochrome b subunit: L2B8200_00620.
6. Fumarate <=> (S)-Malate. (S)-Malate <=> Fumarate + H2O (R01082, EC 4.2.1.2). Catalysed by fumarate hydratase, class II: L2B8200_00912.
7. (S)-Malate <=> Oxaloacetate. (S)-Malate + NAD+ <=> Oxaloacetate + NADH + H+ (R00342, EC 1.1.1.37). Catalysed by malate dehydrogenase: L2B8200_00389.

Fatty acid biosynthesis, initiation (module M00082, complete in this genome)
1. Acetyl-CoA <=> Malonyl-CoA. ATP + Acetyl-CoA + HCO3- <=> ADP + Orthophosphate + Malonyl-CoA (R00742, EC 6.4.1.2). Catalysed by acetyl-CoA carboxylase, biotin carboxylase subunit: L2B8200_00126; acetyl-CoA carboxylase carboxyl transferase subunit alpha: L2B8200_00270; acetyl-CoA carboxylase carboxyl transferase subunit beta: L2B8200_00298; acetyl-CoA carboxylase biotin carboxyl carrier protein: L2B8200_00125.
2. Malonyl-CoA <=> Malonyl-[acyl-carrier protein]. Malonyl-CoA + Acyl-carrier protein <=> CoA + Malonyl-[acyl-carrier protein] (R01626, EC 2.3.1.39). Catalysed by [acyl-carrier-protein] S-malonyltransferase: L2B8200_00243.
3. From the substrate of step 1: Acetyl-CoA <=> Acetyl-[acyl-carrier protein]. Reaction R01624. No gene is listed for this step.
4. Acetyl-[acyl-carrier protein] + Malonyl-[acyl-carrier protein] <=> Acetoacetyl-[acp]. Reaction R04355 (L2B8200_00818), as in step 1 of module M00083.
* Alternative to steps 3-4: Acetyl-CoA + Malonyl-[acyl-carrier protein] <=> Acetoacetyl-[acp]. Acetyl-CoA + Malonyl-[acyl-carrier protein] <=> Acetoacetyl-[acp] + CoA + CO2 (R10707, EC 2.3.1.180). Catalysed by 3-oxoacyl-[acyl-carrier-protein] synthase III: L2B8200_00244.

UDP-GlcNAc biosynthesis, prokaryotes, Fru-6P => UDP-GlcNAc (module M00909, complete in this genome)
1. D-Fructose 6-phosphate <=> D-Glucosamine 6-phosphate. L-Glutamine + D-Fructose 6-phosphate <=> L-Glutamate + D-Glucosamine 6-phosphate (R00768, EC 2.6.1.16). Catalysed by glutamine---fructose-6-phosphate transaminase (isomerizing): L2B8200_00868.
2. D-Glucosamine 6-phosphate <=> alpha-D-Glucosamine 1-phosphate. alpha-D-Glucosamine 1-phosphate <=> D-Glucosamine 6-phosphate (R02060, EC 5.4.2.10). Catalysed by phosphoglucosamine mutase: L2B8200_00867.
3. alpha-D-Glucosamine 1-phosphate <=> N-Acetyl-alpha-D-glucosamine 1-phosphate. Acetyl-CoA + alpha-D-Glucosamine 1-phosphate <=> CoA + N-Acetyl-alpha-D-glucosamine 1-phosphate (R05332, EC 2.3.1.157). Catalysed by glucosamine-1-phosphate N-acetyltransferase: L2B8200_00659.
4. N-Acetyl-alpha-D-glucosamine 1-phosphate <=> UDP-N-acetyl-alpha-D-glucosamine. UTP + N-Acetyl-alpha-D-glucosamine 1-phosphate <=> Diphosphate + UDP-N-acetyl-alpha-D-glucosamine (R00416, EC 2.7.7.23). Catalysed by UDP-N-acetylglucosamine/UDP-N-acetylgalactosamine diphosphorylase: L2B8200_00755.

Phosphatidylethanolamine (PE) biosynthesis, PA => PS => PE (module M00093, complete in this genome)
1. Phosphatidate <=> CDP-diacylglycerol. CTP + Phosphatidate <=> Diphosphate + CDP-diacylglycerol (R01799, EC 2.7.7.41). Catalysed by phosphatidate cytidylyltransferase: L2B8200_00470.
2. CDP-diacylglycerol <=> Phosphatidylserine. CDP-diacylglycerol + L-Serine <=> CMP + Phosphatidylserine (R01800, EC 2.7.8.8). Catalysed by CDP-diacylglycerol---serine O-phosphatidyltransferase: L2B8200_00879.
3. Phosphatidylserine <=> Phosphatidylethanolamine. Phosphatidylserine <=> Phosphatidylethanolamine + CO2 (R02055, EC 4.1.1.65). Catalysed by phosphatidylserine decarboxylase: L2B8200_00738.

Glycogen biosynthesis, glucose-1P => glycogen/starch (module M00854, complete in this genome)
1. D-Glucose 1-phosphate <=> UDP-glucose. Reaction R00289. No gene is listed for this step.
2. UDP-glucose <=> Amylose. Reaction R00292. No gene is listed for this step.
3. From the substrate of step 1: D-Glucose 1-phosphate <=> ADP-glucose. ATP + D-Glucose 1-phosphate <=> Diphosphate + ADP-glucose (R00948, EC 2.7.7.27). Catalysed by glucose-1-phosphate adenylyltransferase: L2B8200_00513.
4. ADP-glucose <=> Amylose. ADP-glucose + Amylose <=> ADP + Amylose (R02421, EC 2.4.1.21). Catalysed by starch synthase: L2B8200_00846.
5. Amylose <=> Starch (R02110, EC 2.4.1.18). Catalysed by 1,4-alpha-glucan branching enzyme: L2B8200_00925.

Reductive pentose phosphate cycle (Calvin cycle) (module M00165, partly present)
1. CO2 + D-Ribulose 1,5-bisphosphate <=> 3-Phospho-D-glycerate. Reaction R00024. No gene is listed for this step.
2. 3-Phospho-D-glycerate <=> 3-Phospho-D-glyceroyl phosphate. Reaction R01512 (L2B8200_00732), as in step 3 of module M00002.
3. 3-Phospho-D-glyceroyl phosphate <=> D-Glyceraldehyde 3-phosphate. Reaction R01061 (L2B8200_00531), as in step 2 of module M00002.
4. D-Glyceraldehyde 3-phosphate <=> Glycerone phosphate. Reaction R01015 (L2B8200_00337), as in step 1 of module M00002.
5. D-Glyceraldehyde 3-phosphate + Glycerone phosphate <=> D-Fructose 1,6-bisphosphate. D-Fructose 1,6-bisphosphate <=> Glycerone phosphate + D-Glyceraldehyde 3-phosphate (R01068, EC 4.1.2.13). Catalysed by fructose-bisphosphate aldolase, class I: L2B8200_00218.
6. D-Fructose 1,6-bisphosphate <=> D-Fructose 6-phosphate. Reaction R00762. No gene is listed for this step.
7. D-Fructose 6-phosphate + D-Glyceraldehyde 3-phosphate <=> D-Erythrose 4-phosphate + D-Xylulose 5-phosphate. Reaction R01067 (L2B8200_00797), as in step 8 of module M00004.
8. D-Erythrose 4-phosphate + Glycerone phosphate <=> Sedoheptulose 1,7-bisphosphate. Sedoheptulose 1,7-bisphosphate <=> Glycerone phosphate + D-Erythrose 4-phosphate (R01829, EC 4.1.2.13). Catalysed by fructose-bisphosphate aldolase, class I: L2B8200_00218.
9. From the product of step 7: D-Erythrose 4-phosphate + D-Fructose 6-phosphate <=> Sedoheptulose 7-phosphate + D-Glyceraldehyde 3-phosphate. Reaction R08575 (L2B8200_00318), as in step 7 of module M00004.
10. From the product of step 8: Sedoheptulose 1,7-bisphosphate <=> Sedoheptulose 7-phosphate. Reaction R01845. No gene is listed for this step.
11. Sedoheptulose 7-phosphate + D-Glyceraldehyde 3-phosphate <=> D-Ribose 5-phosphate + D-Xylulose 5-phosphate. Reaction R01641 (L2B8200_00797), as in step 6 of module M00004.
12. D-Ribose 5-phosphate <=> D-Ribulose 5-phosphate. Reaction R01056 (L2B8200_00216), as in step 5 of module M00004.
13. From the product of step 11: D-Xylulose 5-phosphate <=> D-Ribulose 5-phosphate. Reaction R01529 (L2B8200_00123), as in step 4 of module M00004.
